Triacylglycerol Degradation TG(20:1(13Z)/18:2(9Z,12Z)/22:1(13Z)) (SMP0013821, PW014685)

Organism: Arabidopsis thaliana
Category: Metabolite Pathway / Metabolic

Description:
In higher plants, the primary seed storage reserve is triacylglycerol rather than carbohydrates. Thus, triacylglycerol degradation is an important pathway from which plants obtain energy for growth. First, triacylglycerol lipase, an enzyme localized to the oil body (storage vacuole) membrane, catalyzes the conversion of a triglyceride into a 1,2-diglyceride. Second, the predicted enzyme diglyceride lipase (coloured orange in the image) is theorized to catalyze the conversion of a 1,2-diglyceride iinto a 2-acylglycerol. Third, a 2-acylglycerol is spontaneously converted into a 1-monoglyceride. Fourth, acylhydrolase catalyzes the conversion of a 1-monoglyceride into glycerol. Fifth, glycerol kinase catalyzes the conversion of glycerol into glycerol 3-phosphate. Sixth, glycerol-3-phosphate dehydrogenase (coloured dark green in the image), localized to the mitochondrial inner membrane, catalyzes the conversion of glycerol 3-phosphate into glycerone phosphate.

Reactions and transport:
1. TG(20:1(13Z)/18:2(9Z,12Z)/22:1(13Z)) + Water => Hydrogen Ion + DG(20:1(13Z)/18:2(9Z,12Z)/0:0) + Erucic acid; enzyme: triacylglycerol lipase (SDP1); EC 3.1.1.3
2. Water + DG(20:1(13Z)/18:2(9Z,12Z)/0:0) => Hydrogen Ion + Paullinic acid + MG(0:0/18:2(9Z,12Z)/0:0); enzyme: diglyceride lipase (?); EC 3.1.1.34/3.1.1.79
3. MG(0:0/18:2(9Z,12Z)/0:0) => MG(18:2(9Z,12Z)/0:0/0:0); spontaneous
4. Water + MG(18:2(9Z,12Z)/0:0/0:0) => Glycerol + Linoleic acid + Hydrogen Ion; enzyme: acylhydrolase (DSEL); EC 3.1.1.23
5. Glycerol + Adenosine triphosphate <=> Adenosine diphosphate + Hydrogen Ion + Glycerol 3-phosphate; enzyme: glycerol kinase (NHO1); EC 2.7.1.30
6. Transport: Glycerol 3-phosphate [Cytosol] => Glycerol 3-phosphate [Mitochondrial Inner Membrane]; transporter: glycerol 3-phosphate transporter (?)
7. Glycerol 3-phosphate + an electron-transfer quinone => Glycerone phosphate + electron-transfer quinol; enzyme: glycerol-3-phosphate dehydrogenase (SDP6); EC 1.1.5.3

Linked pathways:
diacylglycerol and triacylglycerol biosynthesis via TG(20:1(13Z)/18:2(9Z,12Z)/22:1(13Z))

Proteins:
glycerol kinase (NHO1, Q9M8L4); acylhydrolase (DSEL, O49523); glycerol 3-phosphate transporter (?, Z0Z000); glycerol-3-phosphate dehydrogenase (SDP6, Q9SS48); diglyceride lipase (?, Z0Z000); triacylglycerol lipase (SDP1, Q9LZA6)

Metabolites:
Adenosine diphosphate; Adenosine triphosphate; DG(20:1(13Z)/18:2(9Z,12Z)/0:0); Erucic acid; Glycerol; Glycerol 3-phosphate; Glycerone phosphate; Hydrogen Ion; Linoleic acid; MG(0:0/18:2(9Z,12Z)/0:0); MG(18:2(9Z,12Z)/0:0/0:0); Paullinic acid; TG(20:1(13Z)/18:2(9Z,12Z)/22:1(13Z)); Water; an electron-transfer quinone; electron-transfer quinol

References:
PMID 22303259, PMID 21477884, PMID 14756771, PMID 12586344, PMID 11130712, PMID 27862469, PMID 11130713